# Bacterial chemotaxis - Achromobacter sp. HNDS-1
KEGG pathway achh02030
Organism: Achromobacter sp. HNDS-1 (Prokaryotes > Bacteria > Betaproteobacteria > Achromobacter)
Projected from a reference pathway through KEGG orthologs, so not all of it need apply to this organism.
Only part of this genome's gene assignments is listed here.
Class: Cellular Processes > Cell motility

Interactions and regulation (reference wiring, genes placed by orthology):
Key: -> activation, -| inhibition, => induced expression, =| repressed expression, --- binding, -+- dissociation, ..> indirect effect, -/- lost interaction, ... state change.
cheA -> ABFG95_27520 [cheBR] (phosphorylation)
ABFG95_27520 [cheBR] -> ABFG95_19330 [mcp] (demethylation, inhibition)
ABFG95_19330 [mcp] -> cheA
cheD -> ABFG95_19330 [mcp]
ABFG95_27520 [cheBR] -> ABFG95_19330 [mcp] (methylation, inhibition)
the complex of fliN + fliM + fliG ..> ABFG95_01225 [motA]

Genes:
fliG (ABFG95_26560): flagellar motor switch protein FliG [K02410]
fliM (ABFG95_26530): flagellar motor switch protein FliM [K02416]
fliN (ABFG95_26525): flagellar motor switch protein FliN [K02417]
ABFG95_01225: MotA/TolQ/ExbB proton channel family protein [K02556]
ABFG95_19330: methyl-accepting chemotaxis protein [K03406]
cheA (ABFG95_26355): two-component system, chemotaxis family, sensor kinase CheA [K03407; EC 2.7.13.3]
cheD (ABFG95_17375): chemotaxis protein CheD [K03411; EC 3.5.1.44]
cheZ (ABFG95_26385): chemotaxis protein CheZ [K03414]
ABFG95_27520: CheR family methyltransferase [K13924; EC 2.1.1.80, 3.1.1.61]
